One subsystem of 1496.3074.PATRIC.KEGGprot.bhi (csbl/cdifficile_diet_interactions), a genome-scale metabolic model of an organism or community that the file does not name: 14 reactions and 21 genes.
The model file names no subsystems; reactions are grouped by the subsystem or pathway that their identifiers have in BiGG, VMH, KEGG or MetaCyc, so a group may be only a fragment of its pathway.
Gene identifiers with a prefix, such as mana:MAMMFC1_04217, appear to be sequence matches in KEGG and can belong to other species.

reaction | equation | compartment | EC | gene rule | PMID
Glycerophosphodiester phosphodiesterase (Glycerophosphoethanolamine) | Glycerophosphoethanolamine + H2O => Glycerol-3-phosphate + H+ + Aminoethanol | cytosol | 3.1.4.2, 3.1.4.46 | mana:MAMMFC1_04217 or cdf:CD630_16660 or bcf:bcf_13095 or cdf:CD630_14020 | -
CDPdiacylglycerol:sn-glycerol-3-phosphate 3-phosphatidyltransferase | Glycerol-3-phosphate + CDP-diacylglycerol <=> Phosphatidylglycerophosphate + CMP + H+ | cytosol | 2.7.8.5 | cdf:CD630_13270 or hru:Halru_2656 | -
Phosphatidylglycerophosphate phosphohydrolase | H2O + Phosphatidylglycerophosphate <=> Phosphate + Phosphatidylglycerol | cytosol | 3.1.3.27 | pib:BBD41_25135 | -
Cdp-Diacylglycerol:Phosphatidylglycerol 3-Phosphatidyltransferase | Phosphatidylglycerol + CDP-diacylglycerol <=> Cardiolipin + CMP + H+ | cytosol | 2.7.8.- | cdc:CD196_0441 | -
cardiolipin synthase | 2 Phosphatidylglycerol <=> Glycerol + Cardiolipin | cytosol | 2.7.8.- | cdf:CD630_34040 or caba:SBC2_45820 or anr:Ana3638_18280 or cdc:CD196_0205 or xph:XppCFBP6546_13635 | -
1.1.1.8-RXN | NAD + Glycerol-3-phosphate <=> NADH + H+ + Glycerone-phosphate | cytosol | 1.1.1.8, 1.1.1.94 | pdc:CDIF630_02884 | -
Glycerol-3-Phosphate Dehydrogenase (Nad(P)+)-(Nadp) | NADP + Glycerol-3-phosphate <=> NADPH + H+ + Glycerone-phosphate | cytosol | 1.1.1.94 | pdc:CDIF630_02884 | -
CTP:sn-glycerol-3-phosphate cytidylyltransferase | CTP + Glycerol-3-phosphate <=> CDPglycerol + PPi | cytosol | 2.7.7.39 | - | -
Ethanolamine Ammonia-Lyase (Acetaldehyde-Forming) | Aminoethanol => NH3 + Acetaldehyde | cytosol | 4.3.1.7 | cdc:CD196_1787 or cdf:CD630_19130 or cdf:CD630_19140 | -
Phosphatidylethanolamine phosphatidohydrolase | H2O + Phosphatidylethanolamine <=> H+ + Aminoethanol + 1,2-diacyl-sn-glycerol 3-phosphate | cytosol | 3.1.4.4 | dex:HWD60_04795 | -
CTP:phosphatidate cytidyltransferase | CTP + 1,2-diacyl-sn-glycerol 3-phosphate <=> CDP-diacylglycerol + PPi | cytosol | 2.7.7.41 | cdf:CD630_21350 | -
Phosphatidylcholine phosphatidohydrolase | Lecithin + H2O <=> H+ + Choline + 1,2-diacyl-sn-glycerol 3-phosphate | cytosol | 3.1.4.4 | dex:HWD60_04795 | -
Sn-Glycero-3-Phosphocholine Glycerophosphohydrolase | Glycerophosphocholine + H2O => Choline + H+ + Glycerol-3-phosphate | cytosol | 3.1.4.2, 3.1.4.46 | mana:MAMMFC1_04217 or cdf:CD630_16660 or bcf:bcf_13095 or cdf:CD630_14020 | -
Phsophatidyl-L-serine carboxy-lyase | ps_BS + H+ <=> Phosphatidylethanolamine + CO2 | cytosol | 4.1.1.65 | lbl:LBL_1850 or lbj:LBJ_1632 | -

Genes: cdc:CD196_1787, cdf:CD630_19130, cdf:CD630_19140, cdf:CD630_21350, mana:MAMMFC1_04217, cdf:CD630_16660, bcf:bcf_13095, cdf:CD630_14020, cdf:CD630_13270, hru:Halru_2656, cdc:CD196_0441, pib:BBD41_25135, lbl:LBL_1850, lbj:LBJ_1632, cdf:CD630_34040, caba:SBC2_45820, anr:Ana3638_18280, cdc:CD196_0205, xph:XppCFBP6546_13635, pdc:CDIF630_02884, dex:HWD60_04795

Subsystem: Glycerophospholipid metabolism